Chlorocyclohexane and chlorobenzene degradation in Spirochaeta thermophila (strain ATCC 700085 / DSM 6578 / Z-1203)
Subsystem of Path2Models BMID000000142131, a genome-scale metabolic model of Spirochaeta thermophila (strain ATCC 700085 / DSM 6578 / Z-1203). It holds 1 reaction and 1 gene.
The model assigns no subsystems; reactions are grouped by the KEGG pathway of their KEGG reaction, so a group may be only a fragment of its pathway. Arrows are two-way because the pipeline did not curate directions.

reaction | equation | compartment | EC | gene rule | PMID
benzene,NADH:oxygene 1,2-oxidoreductase | H(+) + NADH(2-) + benzene + dioxygen ⇌ cis-1,2-dihydrobenzene-1,2-diol + NAD(+) | intracellular | 1.14.12.3 | Spith_0593 | -